One subsystem of reduced_model_S30 (LewisLabUCSD/iCHO3K), a genome-scale metabolic model of an organism or community that the file does not name: 9 reactions and 23 genes.

reaction | equation | compartment | EC | gene rule | PMID
Aminobutyraldehyde dehydrogenase (mitochondrial) | h2o + NAD+ + 4-aminobutanal => 2 H+ + NADH + 4-aminobutanoate | mitochondrion | 1.2.1.-, 1.2.1.19, 1.2.1.3 | Aldh2 | -
Propenoyl-CoA hydrolase (m) | h2o + acryloyl-coa(4-) => 3-hydroxypropionyl-coa | mitochondrion | 4.2.1.116, 4.2.1.17 | Echs1 or (Hadha and Hadhb) or Auh or Ehhadh | -
3-hydroxyisobutyryl-Coenzyme A hydrolase (mitochondrial) | h2o + 3-hydroxypropionyl-coa => CoA + H+ + 3-hydroxypropanoate | mitochondrion | 3.1.2.4 | Hibch | -
Spermidine:(acceptor) oxidoreductase | h2o + o2 + spermidine => hydrogen peroxide + 4-aminobutanal + 1 3 diaminopropane c3h12n2 | cytosol | - | Smox | -
1,3-Diaminopropane:oxygen oxidoreductase (deaminating) | h2o + o2 + 1 3 diaminopropane c3h12n2 => ammonium + hydrogen peroxide + beta-aminopropion aldehyde | cytosol | - | Aoc3 or LOC100771382 or Aoc2 or LOC100763954 | -
beta-Aminopropion aldehyde:NAD+ oxidoreductase | h2o + NAD+ + beta-aminopropion aldehyde => 2 H+ + NADH + beta-alanine | cytosol | - | LOC100757658 or Aldh7a1 or Aldh9a1 or Aldh1b1 or Aldh1a2 or LOC100761706 | -
carnosine synthase | atp c10h12n5o13p3 + beta-alanine + l-histidine => H+ + phosphate + adp c10h12n5o10p2 + l-carnosine | cytosol | - | Carns1 | -
Nalpha-(beta-alanyl)-L-histidine hydrolase IR | h2o + l-carnosine => beta-alanine + l-histidine | cytosol | - | Cndp1 or Cndp2 | -
Aminobutyraldehyde dehydrogenase | h2o + NAD+ + 4-aminobutanal => 2 H+ + NADH + 4-aminobutanoate | cytosol | 1.2.1.-, 1.2.1.19, 1.2.1.3 | Aldh9a1 or LOC100761706 or LOC100768367 or LOC100768654 | -

Genes: Aoc3, LOC100771382, Aoc2, LOC100763954, Aldh9a1, LOC100761706, LOC100768367, LOC100768654, Aldh2, LOC100757658, Aldh7a1, Aldh1b1, Aldh1a2, Carns1, Cndp1, Cndp2, Echs1, Hadha, Hadhb, Auh, Ehhadh, Smox, Hibch

Subsystem: BETA-ALANINE METABOLISM